Phenylobacterium-zucineum (paromita98/RECONSTRUCTION-OF-GENOME-SCALE-METABOLIC-MODEL): glucosinolate biosynthesis from hexahomomethionine
Organism: Phenylobacterium zucineum
7 reactions and 4 genes.

- H2O + L-Cysteine -> Pyruvate + H+ + NH3 + H2S in the cytosol. L-Cysteine hydrogen-sulfide-lyase (deaminating; pyruvate-forming) (EC 4.4.1.1, 4.2.1.15), encoded by NC_011144_1_1662120_1661029 or NC_011144_1_1838926_1840059 or NC_011144_1_3358402_3359433 or NC_011144_1_67492_68616.
- H2O + L-Cystine <-> Pyruvate + NH3 + Thiocysteine in the cytosol. L-Cystine L-Cysteine-lyase (deaminating) (EC 4.4.1.1, 4.2.1.15), encoded by NC_011144_1_1662120_1661029 or NC_011144_1_1838926_1840059 or NC_011144_1_3358402_3359433 or NC_011144_1_67492_68616.
- H2O + Cystathionine -> Pyruvate + NH3 + Homocysteine in the cytosol. Cystathionine L-homocysteine-lyase (deaminating) (EC 4.4.1.13, 4.4.1.6, 4.4.1.8), encoded by NC_011144_1_1662120_1661029 or NC_011144_1_1838926_1840059.
- H2O + Selenocystathionine -> Pyruvate + NH3 + Selenohomocysteine in the cytosol. Selenocystathionine L-homocysteine-lyase (deaminating) (EC 4.4.1.13, 4.4.1.6, 4.4.1.8), encoded by NC_011144_1_1662120_1661029 or NC_011144_1_1838926_1840059.
- H+ + H2O + S-Alkyl-L-cysteine -> Pyruvate + NH3 + Alkyl thiol in the cytosol. S-Alkyl-L-cysteine alkylthiol-lyase (deaminating) (EC 4.4.1.13, 4.4.1.6, 4.4.1.8), encoded by NC_011144_1_1662120_1661029 or NC_011144_1_1838926_1840059.
- H+ + H2O + S-Aryl-L-cysteine -> Pyruvate + NH3 + RSH in the cytosol. RS-CH2-CH(NH3+)COO- thiol-lyase (deaminating) (EC 4.4.1.13, 4.4.1.6, 4.4.1.8), encoded by NC_011144_1_1662120_1661029 or NC_011144_1_1838926_1840059.
- H2O + (2R)-2-azaniumyl-4-{[(2R)-2-azaniumyl-2-carboxylatoethyl]sulfanyl}butanoate -> Pyruvate + NH3 + Homocysteine in the cytosol. L-cystathionine L-homocysteine-lyase (deaminating; pyruvate-forming) (EC 4.4.1.13, 4.4.1.6, 4.4.1.8), encoded by NC_011144_1_1662120_1661029 or NC_011144_1_1838926_1840059.